A KEGG organism pathway
Organism: Bacillus velezensis FZB42 (Prokaryotes > Bacteria > Bacilli > Bacillus)
Derived from the reference map by orthology, which does not show that the pathway is active here.

[Reactions]
  Cephalosporin C => Deacetylcephalosporin C. Cephalosporin C + H2O <=> Deacetylcephalosporin C + Acetate (R03062, EC 3.1.1.41). Catalysed by cephalosporin-C deacetylase: RBAM_003420.
  Penicillin => 6-Aminopenicillanate. Penicillin + H2O <=> Carboxylate + 6-Aminopenicillanate (R02170, EC 3.5.1.11). Catalysed by penicillin V amidase: RBAM_035950.
  Penicillin => Penicilloic acid. Penicillin + H2O <=> Penicilloic acid (R06363, EC 3.5.2.6). Catalysed by beta-lactamase class A: bla (RBAM_012080).

The pathway described above: Penicillin and cephalosporin biosynthesis - Bacillus velezensis FZB42
KEGG pathway bay00311
Class: Metabolism > Biosynthesis of other secondary metabolites
